One subsystem of AGORA2 Streptococcus pneumoniae GA13338, a genome-scale metabolic model of Streptococcus pneumoniae GA13338, version 2.01: 18 reactions and 15 genes.

1. 2-dehydro-3-deoxy-D-gluconate-6-phosphate, EC 4.1.2.14
   2-Dehydro-3-deoxy-D-gluconate 6-phosphate ⇌ Glyceraldehyde 3-phosphate + Pyruvate  (cytosol)
   Genes: 760769.3.291_1.peg

2. 2-Deoxy-D-ribose-5-phosphate acetaldehyde-lyase, EC 4.1.2.4
   2-deoxy-D-ribose 5-phosphate(2-) ⇌ Acetaldehyde + Glyceraldehyde 3-phosphate  (cytosol)
   Genes: SPAR28_RS07335

3. Transketolase, EC 2.2.1.1
   alpha-D-Ribose 5-phosphate + D-xylulose 5-phosphate(2-) ⇌ Glyceraldehyde 3-phosphate + Sedoheptulose 7-phosphate  (cytosol)
   Genes: 760769.3.2016_42.peg or 760769.3.2101_43.peg or 760769.3.2102_44.peg

4. Transketolase, EC 2.2.1.1
   D-Erythrose 4-phosphate + D-xylulose 5-phosphate(2-) ⇌ D-Fructose 6-phosphate + Glyceraldehyde 3-phosphate  (cytosol)
   Genes: 760769.3.2016_42.peg or 760769.3.2101_43.peg or 760769.3.2102_44.peg

5. ATPSedoheptulose 7-phosphate 1-phosphotransferase, EC 2.7.1.11
   ATP + Sedoheptulose 7-phosphate → ADP + H+ + Sedoheptulose 1,7-bisphosphate  (cytosol)
   Genes: SPAR28_RS07760

6. Sedoheptulose 1,7-bisphosphate D-glyceraldehyde-3-phosphate-lyase, EC 4.1.2.13
   Sedoheptulose 1,7-bisphosphate ⇌ Dihydroxyacetone phosphate + D-Erythrose 4-phosphate  (cytosol)
   Genes: SPAR28_RS06265

7. beta-D-Glucose-6-phosphateNADP+ 1-oxoreductase, EC 1.1.1.49
   beta-D-glucose 6-phosphate + NADP+ ⇌ 6-phospho-D-glucono-1,5-lactone + H+ + NADPH  (cytosol)
   Genes: 760769.3.1158_46.peg

8. 6-Phosphogluconolactonase, EC 3.1.1.31
   6-phospho-D-glucono-1,5-lactone + H2O → 6-Phospho-D-gluconate + H+  (cytosol)
   Genes: 760769.3.1473_32.peg

9. Phosphogluconate Dehydrogenase, EC 1.1.1.351, 1.1.1.44
   6-Phospho-D-gluconate + NADP+ → CO2 + NADPH + D-ribulose 5-phosphate(2-)  (cytosol)
   Genes: 760769.3.347_18.peg

10. Ribulose 5-Phosphate 3-Epimerase, EC 5.1.3.1
   D-ribulose 5-phosphate(2-) ⇌ D-xylulose 5-phosphate(2-)  (cytosol)
   Genes: SPAR28_RS12900

11. Ribose-5-Phosphate Isomerase, EC 5.3.1.6
   alpha-D-Ribose 5-phosphate ⇌ D-ribulose 5-phosphate(2-)  (cytosol)

12. glucose 6-phosphate dehydrogenase
   D-Glucose 6-phosphate + NADP+ → 6-phospho-D-glucono-1,5-lactone + H+ + NADPH  (cytosol)
   Genes: 760769.3.1158_46.peg

13. Phosphopentomutase, EC 5.4.2.-, 5.4.2.2, 5.4.2.7
   alpha-D-Ribose 1-phosphate ⇌ alpha-D-Ribose 5-phosphate  (cytosol)
   Genes: SPAR28_RS07270

14. Phosphoribosylpyrophosphate Synthetase, EC 2.7.6.1
   ATP + alpha-D-Ribose 5-phosphate ⇌ AMP + H+ + 5-Phospho-alpha-D-ribose 1-diphosphate  (cytosol)
   Genes: SPAR28_RS03720 or SPAR28_RS09285

15. L-ribulokinase (L-ribulose), EC 2.7.1.16
   ATP + L-Ribulose → ADP + H+ + L-Ribulose 5-phosphate  (cytosol)

16. Xylitol Dehydrogenase (D-Xyulose-Forming), EC 1.1.1.9
   NAD+ + xylitol ⇌ H+ + NADH + D-xylulose  (cytosol)
   Genes: SPAR28_RS09525

17. Xylulokinase, EC 2.7.1.17
   ATP + D-xylulose → ADP + H+ + D-xylulose 5-phosphate(2-)  (cytosol)

18. 2-Deoxy-D-Ribose 1-Phosphate 1, 5-Phosphomutase Ec:5.4.2.7
   2-Deoxy-D-ribose 1-phosphate ⇌ 2-deoxy-D-ribose 5-phosphate(2-)  (cytosol)
   Genes: SPAR28_RS07270

Genes: SPAR28_RS07335, 760769.3.291_1.peg, SPAR28_RS06265, 760769.3.1158_46.peg, 760769.3.347_18.peg, SPAR28_RS07760, 760769.3.1473_32.peg, SPAR28_RS07270, SPAR28_RS03720, SPAR28_RS09285, SPAR28_RS12900, 760769.3.2016_42.peg, 760769.3.2101_43.peg, 760769.3.2102_44.peg, SPAR28_RS09525

Subsystem: Pentose phosphate pathway